Reactions with no subsystem in Firmicutes bacterium CAG:65 / [Clostridium] sp. 2789STDY5608883 (metagenomic species pangenome msp_0055) (part 2 of 3)
Subsystem of Gut microbiome atlas model msp_0055, a genome-scale metabolic model of Firmicutes bacterium CAG:65 / [Clostridium] sp. 2789STDY5608883 (metagenomic species pangenome msp_0055). It holds 497 reactions.

159. 4-methyl-2-oxopentanoate:[dihydrolipoyllysine-residue (rxn01245), EC 1.2.4.4
   H+ + 4MOP + Lipoamide → CO2 + S-(3-Methylbutanoyl)-dihydrolipoamide  (cytosol)

160. 3-Hydroxy-2-methylpropanoate:NAD+ oxidoreductase (rxn01480), EC 1.1.1.31, 1.1.1.35
   NADH + H+ + 3-Oxo-2-methylpropanoate → NAD + 3-Hydroxyisobutyrate  (cytosol)

161. Pyrimidine-5'-nucleotide phosphoribo(deoxyribo)hydrolase (rxn01562), EC 3.2.2.10
   H2O + Pyrimidine 5'-nucleotide → 3 H+ + ribose-5-phosphate + Pyrimidine  (cytosol)

162. N-D-Ribosylpyrimidine ribohydrolase (rxn01563), EC 3.2.2.8
   H2O + N-D-Ribosylpyrimidine → H+ + D-Ribose + Pyrimidine  (cytosol)

163. Shikimate:NADP+ 5-oxidoreductase (rxn01741), EC 1.1.1.25
   NADPH + H+ + 5-Dehydroshikimate → NADP + Shikimate  (cytosol)

164. Allantoin amidohydrolase (rxn01748), EC 3.5.2.5
   H2O + Allantoin → H+ + Allantoate  (cytosol)

165. O-Succinyl-L-homoserine succinate-lyase (adding cysteine) (rxn01816), EC 2.5.1.48, 4.2.99.9
   Succinate + Cystathionine ⇌ L-Cysteine + O-Succinyl-L-homoserine  (cytosol)

166. (R)-10-Hydroxystearate 10-hydro-lyase (rxn02023), EC 4.2.1.53
   H2O + Oleate → (R)-10-Hydroxystearate  (cytosol)

167. D-O-Phosphoserine phosphohydrolase (rxn02046), EC 3.1.3.3
   H2O + D-O-Phosphoserine → Phosphate + H+ + D-Serine  (cytosol)

168. dTDPglucose 4-epimerase (rxn02138), EC 5.1.3.2
   dTDPglucose ⇌ dTDP-galactose  (cytosol)

169. 2-Acetolactate methylmutase (rxn02187), EC 5.4.99.3, 1.1.1.86
   2-Oxo-3-hydroxyisovalerate → ALCTT  (cytosol)

170. 3'-Ribonucleotide phosphohydrolase (rxn02195), EC 3.1.3.6
   H2O + 3'-Ribonucleotide → Phosphate + H+ + Ribonucleoside  (cytosol)

171. Acetyl-CoA:chloramphenicol O3-acetyltransferase (rxn02199), EC 2.3.1.28
   Acetyl-CoA + Chloramphenicol → CoA + Chloramphenicol 3-acetate  (cytosol)

172. (2R,3S)-2,3-dimethylmalate hydro-lyase (dimethylmaleate-forming) (rxn02203), EC 4.2.1.85
   (2R,3S)-2,3-Dimethylmalate ⇌ H2O + Dimethylmaleic acid  (cytosol)

173. Nucleoside-2',3'-cyclic-phosphate 3'-nucleotidohydrolase (rxn02454), EC 3.1.4.16
   H2O + 2',3'-Cyclic nucleotide → Nucleoside 3'-phosphate  (cytosol)

174. Galactosylglycerol galactohydrolase (rxn02581), EC 3.2.1.23
   H2O + Galactosylglycerol → Glycerol + Galactose  (cytosol)

175. (S,S)-Butane-2,3-diol:NAD+ oxidoreductase (rxn02632), EC 1.1.1.76
   NAD + (S,S)-2,3-Butanediol ⇌ NADH + H+ + (S)-Acetoin  (cytosol)

176. Digalactosylceramide galactohydrolase (rxn02822), EC 3.2.1.22
   H2O + Digalactosylceramide → Galactose + Cerebroside  (cytosol)

177. N-Acetylmuramoyl-Ala amidohydrolase (rxn02875), EC 3.5.1.28
   H2O + N-Acetylmuramoyl-Ala ⇌ L-Alanine + N-Acetyl-D-muramoate  (cytosol)

178. N-Acetylmuramoyl-Ala amidohydrolase (rxn14346), EC 3.5.1.28
   H2O + N-Acetylmuramoyl-Ala ⇌ L-Alanine + N-Acetylmuramate  (cytosol)

179. Trihexosylceramide N-acetylhexosaminohydrolase (rxn02922), EC 3.2.1.52
   H2O + Globoside → N-Acetyl-D-chondrosamine + Trihexosylceramide  (cytosol)

180. 3-Phospho-D-erythronate hydro-lyase (rxn02936), EC 4.2.1.11
   3-Phospho-D-erythronate ⇌ H2O + Phosphoenol-4-deoxy-3-tetrulosonate  (cytosol)

181. (S)-3-Methyl-2-oxopentanoate:[dihydrolipoyllysine-residue (rxn02950), EC 1.2.4.4
   H+ + Lipoamide + 3MOP → CO2 + S-(2-Methylbutanoyl)-dihydrolipoamide  (cytosol)

182. (S)-4-Amino-5-oxopentanoate:NADP+ 5-oxidoreductase (rxn02990), EC 1.2.1.41
   NADP + Phosphate + L-Glutamate1-semialdehyde ⇌ NADPH + L-Glutamyl 1-phosphate  (cytosol)

183. Glycodeoxycholate amidohydrolase (rxn03094), EC 3.5.1.24
   H2O + Glycodeoxycholate ⇌ Glycine + Deoxycholate  (cytosol)

184. Taurodeoxycholate amidohydrolase (rxn03095), EC 3.5.1.24
   H2O + Taurodeoxycholate ⇌ Taurine + Deoxycholate  (cytosol)

185. 1-(1-Alkenyl)-sn-glycero-3-phosphocholine acylhydrolase (rxn03102), EC 3.1.1.5
   H2O + 1-Alkenylglycerophosphocholine → H+ + Glycerophosphocholine + Alkenate  (cytosol)

186. UDPgalactose:beta-D-galactosyl-1,4-N-acetyl-D-glucosamine (rxn03123), EC 2.4.1.87
   UDP-galactose + N-Acetyllactosamine ⇌ UDP + alpha-D-Galactosyl-1,3-beta-D-galactosyl-1,4-N-acetyl-D-glucosamine  (cytosol)

187. UDPgalactose:beta-D-galactosyl-beta-1,4-N-acetyl-D-glucosaminyl- (rxn03158), EC 2.4.1.87
   UDP-galactose + beta-D-Galactosyl-beta-1,4-N-acetyl-D-glucosaminylglycopeptide ⇌ UDP + alpha-D-Galactosyl-1,3-D-galactosylbeta-1,4-N-acetyglucosaminyl- glycopeptide  (cytosol)

188. ATP:L-methione S-adenosyltransferase (rxn03264), EC 2.5.1.6
   H2O + ATP + Selenomethionine ⇌ Phosphate + PPi + Se-Adenosylselenomethionine  (cytosol)

189. dTDP-6-deoxy-L-mannose:NADP+ 4-oxidoreductase (rxn03269), EC 1.1.1.133
   NADPH + H+ + GDP-4-oxo-L-rhamnose → NADP + GDP-L-rhamnose  (cytosol)

190. rxn03282, EC 1.1.1.1
   NAD + 5beta-Cholestane-3alpha,7alpha,26-triol ⇌ NADH + H+ + 3alpha,7alpha-Dihydroxy-5beta-cholestan-26-al  (cytosol)

191. Bilirubin beta-diglucuronide glucuronosohydrolase (rxn03387), EC 3.2.1.31
   2 H2O + 4 H+ + Bilirubin-bisglucuronoside → 2 Glucuronate + D-Urobilinogen  (cytosol)

192. Bilirubin beta-diglucuronide glucuronosohydrolase (rxn11641), EC 1.-.-.-, 3.2.1.31
   2 H2O + 6 H+ + Bilirubin-bisglucuronoside + Donor ⇌ 2 Glucuronate + D-Urobilinogen + Oxidized donor  (cytosol)

193. Undecaprenyl-diphospho-N-acetylmuramoyl-(N-acetylglucosamine)- (rxn03409), EC 6.3.1.2
   ATP + NH3 + Undecaprenyl-diphospho-N-acetylmuramoyl--N-acetylglucosamine-L-ala-D-glu-meso-2-6-diaminopimeloyl-D-ala-D-ala → ADP + Phosphate + H+ + Undecaprenyl-diphospho-N-acetylmuramoyl-(N-acetylglucosamine)-L-alanyl-D-glutaminyl-meso-2,6-diaminopimeloyl-D-alanyl-D-alanine  (cytosol)

194. Gal-beta1->3GalNAc-beta1->4Gal-beta1->4Glc-beta1->1'Cer (rxn03462), EC 3.2.1.23
   H2O + GA1 → Galactose + GA2  (cytosol)

195. beta-D-Galactosyl-1,4-beta-D-glucosylceramide (rxn02495), EC 3.2.1.52
   H2O + GA2 → N-Acetyl-D-chondrosamine + LacCer  (cytosol)

196. Acylneuraminyl hydrolase (rxn03465), EC 3.2.1.18
   H2O + GQ1 → Neu5Ac + GT1b  (cytosol)

197. rxn03467, EC 3.2.1.18
   H2O + GT1b → Neu5Ac + GD1b  (cytosol)

198. rxn03548, EC 1.1.1.1
   trans-3-Chloro-2-propene-1-ol → 2 H+ + 3-Chloroallyl aldehyde  (cytosol)

199. rxn03549, EC 1.1.1.1
   cis-3-Chloro-2-propene-1-ol → 2 H+ + 3-Chloroallyl aldehyde  (cytosol)

200. beta-D-Galactopyranosyl-(13)-N-acetyl-D-hexosamine:phosphate (rxn03634), EC 2.4.1.211
   Phosphate + H+ + Lacto-N-biose ⇌ N-Acetyl-D-glucosamine + D-Galactose 1-phosphate  (cytosol)

201. D-galactose 1-phosphatase (rxn08571), EC 3.1.3.10
   H2O + D-Galactose 1-phosphate → Phosphate + H+ + Galactose  (cytosol)

202. trans-hexaprenyltranstransferase (rxn03891), EC 2.5.1.30
   Isopentenyldiphosphate + all-trans-Hexaprenyl diphosphate → PPi + all-trans-Heptaprenyl diphosphate  (cytosol)

203. rxn12008, EC 2.5.1.-
   Isopentenyldiphosphate + all-trans-Heptaprenyl diphosphate → PPi + Farnesylfarnesylgeraniol  (cytosol)

204. (E)-octaprenyl-diphosphate:isopentenyl-diphosphate (rxn05028), EC 2.5.1.11
   Isopentenyldiphosphate + Farnesylfarnesylgeraniol → PPi + Solanesyl diphosphate  (cytosol)

205. (E)-nonaprenyl-diphosphate:isopentenyl-diphosphatenonaprenyltranstransferase (rxn14012), EC 2.5.1.-
   Isopentenyldiphosphate + Solanesyl diphosphate → PPi + all trans Decaprenyl diphosphate  (cytosol)

206. di-trans,poly-cis-decaprenyl-diphosphate:isopentenyl-diphosphate (rxn05030), EC 2.5.1.31
   Isopentenyldiphosphate + all trans Decaprenyl diphosphate → PPi + Bactoprenyl diphosphate  (cytosol)

207. murein polymerizing transglycosylase 2 (three linked units) (rxn08958)
   Undecaprenyl-diphospho-N-acetylmuramoyl--N-acetylglucosamine-L-ala-D-glu-meso-2-6-diaminopimeloyl-D-ala-D-ala + two linked disacharide pentapeptide murein units (uncrosslinked, middle of chain) ⇌ Bactoprenyl diphosphate + three linked disacharide pentapeptide murein units (uncrosslinked, middle of chain)  (cytosol)

208. murein crosslinking transpeptidase 1A:(A2pm->D-ala) (periplasm) (rxn08889)
   three linked disacharide pentapeptide murein units (uncrosslinked, middle of chain) ⇌ 2 D-Alanine + three disacharide linked murein units (pentapeptide crosslinked tetrapeptide (A2pm->D-ala) tetrapeptide corsslinked tetrapeptide (A2pm->D-ala)) (middle of chain)  (cytosol)

209. D-alanine:oxygen oxidoreductase (deaminating) (rxn04092), EC 1.4.3.3, 1.4.3.19
   H2O + O2 + D-Alanine → NH3 + Pyruvate + H2O2  (cytosol)

210. murein D,D-carboxypeptidase (murein5px4p) (periplasm) (rxn08890), EC 3.4.16.4
   H2O + two disacharide linked murein units, pentapeptide crosslinked tetrapeptide (A2pm->D-ala) (middle of chain) ⇌ D-Alanine + two disacharide linked murein units, tetrapeptide corsslinked tetrapeptide (A2pm->D-ala) (middle of chain)  (cytosol)

211. murein D,D-carboxypeptidase (murein5px4px4p) (periplasm) (rxn08891), EC 3.4.16.4
   H2O + three disacharide linked murein units (pentapeptide crosslinked tetrapeptide (A2pm->D-ala) tetrapeptide corsslinked tetrapeptide (A2pm->D-ala)) (middle of chain) ⇌ D-Alanine + three disacharide linked murein units (tetrapeptide crosslinked tetrapeptide (A2pm->D-ala) & tetrapeptide corsslinked tetrapeptide (A2pm->D-ala)) (middle of chain)  (cytosol)

212. murein D,D-carboxypeptidase (murein5p5p) (periplasm) (rxn08892), EC 3.4.16.4
   H2O + two linked disacharide pentapeptide murein units (uncrosslinked, middle of chain) ⇌ D-Alanine + two linked disacharide pentapeptide and tetrapeptide murein units (uncrosslinked, middle of chain)  (cytosol)

213. murein D,D-carboxypeptidase (murein5p4p) (periplasm) (rxn08893), EC 3.4.16.4
   H2O + two linked disacharide pentapeptide and tetrapeptide murein units (uncrosslinked, middle of chain) ⇌ D-Alanine + two linked disacharide tetrapeptide murein units (uncrosslinked, middle of chain)  (cytosol)

214. murein D,D-carboxypeptidase (murein5p3p) (periplasm) (rxn08894), EC 3.4.16.4
   H2O + two linked disacharide pentapeptide and tripeptide murein units (uncrosslinked, middle of chain) ⇌ D-Alanine + two linked disacharide tetrapeptide and tripeptide murein units (uncrosslinked, middle of chain)  (cytosol)

215. murein L,D-carboxypeptidase (murein4p4p) (periplasm) (rxn08927), EC 3.4.17.13
   H2O + two linked disacharide tetrapeptide murein units (uncrosslinked, middle of chain) ⇌ D-Alanine + two linked disacharide tetrapeptide and tripeptide murein units (uncrosslinked, middle of chain)  (cytosol)

216. murein L,D-carboxypeptidase (murein4p3p) (periplasm) (rxn08929), EC 3.4.17.13
   H2O + two linked disacharide tetrapeptide and tripeptide murein units (uncrosslinked, middle of chain) ⇌ D-Alanine + two linked disacharide tripeptide murein units (uncrosslinked, middle of chain)  (cytosol)

217. murein D,D-endopeptidase (murein5px4p) (periplasm) (rxn08897)
   H2O + two disacharide linked murein units, pentapeptide crosslinked tetrapeptide (A2pm->D-ala) (middle of chain) ⇌ two linked disacharide pentapeptide and tetrapeptide murein units (uncrosslinked, middle of chain)  (cytosol)

218. (R)-2-Hydroxyacid:NADP+ oxidoreductase (rxn03964), EC 1.1.1.272
   NADP + (S)-3-Sulfolactate ⇌ NADPH + H+ + 3-Sulfopyruvate  (cytosol)

219. nitric oxide, NAD(P)H2:oxygen oxidoreductase (rxn03990), EC 1.14.12.17
   NADH + 2 O2 + 2 NO → NAD + H+ + 2 Nitrate  (cytosol)

220. nitric oxide, NADPH2:oxygen oxidoreductase (rxn03991), EC 1.14.12.17
   NADPH + 2 O2 + 2 NO → NADP + H+ + 2 Nitrate  (cytosol)

221. rxn04286
   dTDP-4-oxo-6-deoxy-D-glucose ⇌ dTDP-3-oxo-6-deoxy-D-glucose  (cytosol)

222. ferreirin:NADP+ oxidoreductase (rxn04418), EC 1.3.1.45
   NADPH + H+ + Dehydroferreirin ⇌ NADP + Ferreirin  (cytosol)

223. rxn04866, EC 1.1.1.271
   NADPH + H+ + GDP-4-keto-6-L-deoxygalactose → NADP + GDP-L-fucose  (cytosol)

224. GDP-L-fucose:beta-D-galactosyl-R 2-fucosyltransferase (rxn06581), EC 2.4.1.69
   GDP-L-fucose + beta-D-Galactosyl-R ⇌ GDP + alpha-L-Fucosyl-1,2-beta-D-galactosyl-R  (cytosol)

225. L-iditol:NAD+ 2-oxidoreductase (rxn04943), EC 1.1.1.14
   NADH + H+ + L-Sorbose → NAD + L-Iditol  (cytosol)

226. 5'-ribonucleotide phosphohydrolase (rxn05050), EC 3.1.3.5
   H2O + 5'-Ribonucleotide → Phosphate + H+ + Ribonucleoside  (cytosol)

227. Chloride:hydrogen-peroxide oxidoreductase (rxn05762), EC 1.11.1.10
   H2O2 + 2 Cl- + 2 RH ⇌ 2 H2O + 2 RCl  (cytosol)

228. Dinucleotide nucleotidohydrolase (rxn05763), EC 3.6.1.9
   H2O + Dinucleotide → 2 Mononucleotide  (cytosol)

229. Acyl-CoA hydrolase (rxn05824), EC 3.1.2.18, 3.1.2.19, 3.1.2.20
   H2O + Acyl-CoA → CoA + Carboxylic acid + H+  (cytosol)

230. Secondary_alcohol:NAD+ oxidoreductase (rxn05872), EC 1.1.1.1
   NADH + H+ + Ketone → NAD + Secondary alcohol  (cytosol)

231. L-Histidinal:NAD+ oxidoreductase (rxn05934), EC 1.1.1.23
   2 NADH + H+ + L-Histidine → H2O + 2 NAD + L-Histidinal  (cytosol)

232. 2-Lysophosphatidylcholine acylhydrolase (rxn05962), EC 3.1.1.5
   2 H2O + Lecithin → 2 Carboxylic acid + 2 H+ + Glycerophosphocholine  (cytosol)

233. D-Amino-acid:oxygen oxidoreductase (deaminating) (rxn05978), EC 1.4.3.3
   H2O + O2 + H+ + D-Amino acid → NH3 + H2O2 + 2-Oxo acid  (cytosol)

234. rxn05778, EC 1.4.1.1, 1.4.1.2, 1.4.1.3, 1.4.1.4, 1.4.1.5, 1.4.1.7, 1.4.1.8, 1.4.1.9, 1.4.1.10, 1.4.1.12, 1.4.1.15, 1.4.1.19, 1.4.1.20
   NADH + NH3 + 2-Oxo acid → H2O + NAD + alpha-Amino acid  (cytosol)

235. rxn07053, EC 1.4.3.1, 1.4.3.2, 1.4.3.3, 1.4.3.7, 1.4.3.11
   H2O + O2 + H+ + alpha-Amino acid → NH3 + H2O2 + 2-Oxo acid  (cytosol)

236. rxn05779, EC 1.4.1.1, 1.4.1.2, 1.4.1.3, 1.4.1.4, 1.4.1.5, 1.4.1.7, 1.4.1.8, 1.4.1.9, 1.4.1.10, 1.4.1.12, 1.4.1.15, 1.4.1.19, 1.4.1.20
   NADPH + NH3 + 2-Oxo acid → H2O + NADP + alpha-Amino acid  (cytosol)

237. (S)-2-Hydroxy-acid:oxygen 2-oxidoreductase (rxn05979), EC 1.1.3.15
   O2 + (S)-2-Hydroxyacid → H2O2 + 2-Oxo acid  (cytosol)

238. triacylglycerol acylhydrolase (rxn05990), EC 3.1.1.3, 3.1.1.34, 3.1.1.79
   H2O + Triglyceride → Carboxylic acid + H+ + 1,2-Diacyl-sn-glycerol  (cytosol)

239. 1,2-Diacyl-sn-glycerol acylhydrolase (rxn06218), EC 3.1.1.3
   H2O + 1,2-Diacyl-sn-glycerol → Carboxylic acid + H+ + 2-Glyceride  (cytosol)

240. acyl-[acyl-carrier-protein]:NAD+ oxidoreductase (rxn05994), EC 1.3.1.9
   NADH + H+ + trans-2,3-Dehydroacyl-[acyl-carrier protein] → NAD + Acyl-[acyl-carrier protein]  (cytosol)

241. Acyl-[acyl-carrier protein]:NADP+ oxidoreductase (A-specific) (rxn05995), EC 1.3.1.10, 1.3.1.39
   NADPH + H+ + trans-2,3-Dehydroacyl-[acyl-carrier protein] → NADP + Acyl-[acyl-carrier protein]  (cytosol)

242. 4-methyl-2-oxopentanoate:[dihydrolipoyllysine-residue (rxn06031), EC 1.2.4.4
   H+ + 4MOP + Lipoamide → CO2 + S-(3-Methylbutanoyl)-dihydrolipoamide-E  (cytosol)

243. NADH:ubiquinone oxidoreductase (rxn06108), EC 1.6.5.3
   NADH + H+ + Q → NAD + QH2  (cytosol)

244. Acyl-CoA:beta-D-galactoside 6-acetyltransferase (rxn06190), EC 2.3.1.18
   Acetyl-CoA + beta-D-Galactoside → CoA + 6-Acetyl-beta-D-galactoside  (cytosol)

245. Protein glutamine amidohydrolase (rxn06194), EC 3.5.1.44
   H2O + Protein glutamine → NH3 + Protein glutamate  (cytosol)

246. UDP-N-acetyl-D-glucosamine:phosphatidylinositol (rxn06209), EC 2.4.1.198
   UDP-N-acetylglucosamine + 1-Phosphatidyl-myo-inositol ⇌ UDP + N-Acetyl-D-glucosaminylphosphatidylinositol  (cytosol)

247. UDPgalactose:beta-D-galactosyl-1,4-N-acetyl-D-glucosaminide (rxn06244), EC 2.4.1.87
   UDP-galactose + beta-D-Galactosyl-1,4-N-acetyl-D-glucosaminyl-R ⇌ UDP + alpha-D-Galactosyl-1,3-beta-D-galactosyl-1,4-N-acetyl-D- glucosaminyl-R  (cytosol)

248. rxn06285, EC 2.1.1.72
   S-Adenosyl-L-methionine + DNA adenine → S-Adenosyl-homocysteine + H+ + DNA 6-methylaminopurine  (cytosol)

249. S-Adenosyl-L-methionine:DNA-cytosine N-methyltransferase (rxn06293), EC 2.1.1.113
   S-Adenosyl-L-methionine + DNA cytosine → S-Adenosyl-homocysteine + H+ + DNA N4-methylcytosine  (cytosol)

250. tRNA-uridine uracilmutase (rxn06298), EC 5.4.99.12
   tRNA uridine → tRNA pseudouridine  (cytosol)

251. alpha-L-fucoside fucohydrolase (rxn06328), EC 3.2.1.51
   H2O + alpha-L-Fucoside → Alcohol + L-Fucose  (cytosol)

252. (3R)-3-Hydroxyacyl-CoA hydro-lyase (rxn06347), EC 4.2.1.17
   (R)-3-Hydroxyacyl-CoA ⇌ H2O + cis-2,3-Dehydroacyl-CoA  (cytosol)

253. rxn06394, EC 3.2.1.18
   H2O + GM3 → Neu5Ac + LacCer  (cytosol)

254. tRNA-guanine:queuine tRNA-ribosyltransferase (rxn06485), EC 2.4.2.29
   Base Q + tRNA guanine → H+ + Guanine + tRNA queuine  (cytosol)

255. (S)-2-haloacid halidohydrolase (rxn06500), EC 3.8.1.2, 3.8.1.10
   H2O + (S)-2-Haloacid ⇌ 2 H+ + Halide + (R)-2-Hydroxyacid  (cytosol)

256. UDPglucose:poly(glycerol-phosphate) alpha-D-glucosyltransferase (rxn06565), EC 2.4.1.52
   UDP-glucose + (Glycerophosphate)n ⇌ UDP + alpha-D-Glucosylpoly(glycerol phosphate)  (cytosol)

257. S-(2-Hydroxyacyl)glutathione hydrolase (rxn06584), EC 3.1.2.6
   H2O + S-(2-Hydroxyacyl)glutathione → GSH + 2-Hydroxy carboxylate  (cytosol)

258. arsenate reductase (rxn08171), EC 1.20.4.1
   2 GSH + 2 H+ + Arsenate ⇌ H2O + Oxidized glutathione + Arsenite  (cytosol)

259. (S)-3-Methyl-2-oxopentanoate:[dihydrolipoyllysine-residue (rxn06621), EC 1.2.4.4
   H+ + Lipoamide + 3MOP → CO2 + S-(2-Methylbutanoyl)-dihydrolipoamide-E  (cytosol)

260. Aminoacyl-tRNA aminoacylhydrolase (rxn06624), EC 3.1.1.29
   H2O + N-Substituted aminoacyl-tRNA → H+ + tRNA + N-Substituted amino acid  (cytosol)

261. Acetyl-CoA:2-deoxystreptamine-antibiotic N3'-acetyltransferase (rxn06660), EC 2.3.1.81
   Acetyl-CoA + 2-Deoxystreptamine antibiotic → CoA + N3'-Acetyl-2-deoxystreptamine antibiotic  (cytosol)

262. Acetyl-CoA:carbon-dioxide ligase (ADP-forming) (rxn06673), EC 6.4.1.2
   Acetyl-CoA + Carboxybiotin-carboxyl-carrier protein → Malonyl-CoA + Holo-[carboxylase]  (cytosol)

263. KAS1 (rxn05274), EC 2.3.1.41
   10 NADPH + 14 H+ + 5 Malonyl-CoA + Isobutyryl-CoA → 4 H2O + 10 NADP + 6 CoA + 5 CO2 + fa1  (cytosol)

264. FACOAL140(ISO) (rxn05247), EC 6.2.1.3
   ATP + CoA + H+ + fa1 → PPi + AMP + fa1coa  (cytosol)

265. fatty-acid--CoA ligase (Iso-C14:0) (rxn10404), EC 6.2.1.3
   ATP + CoA + H+ + fa1 → PPi + AMP + Iso-C14:0 CoA  (cytosol)

266. KAS11 (rxn05275), EC 2.3.1.41
   12 NADPH + 17 H+ + 6 Malonyl-CoA + Isovaleryl-CoA → 5 H2O + 12 NADP + 7 CoA + 6 CO2 + fa11  (cytosol)

267. FACOAL170(ISO) (rxn05252), EC 6.2.1.3
   ATP + CoA + H+ + fa11 → PPi + AMP + fa11coa  (cytosol)

268. fatty-acid--CoA ligase (Iso-C17:0) (rxn10409), EC 6.2.1.3
   ATP + CoA + H+ + fa11 → PPi + AMP + Iso-C17:0 CoA  (cytosol)

269. KAS12 (rxn05276), EC 2.3.1.41
   12 NADPH + 17 H+ + 6 Malonyl-CoA + 2-Methylbutyryl-CoA → 5 H2O + 12 NADP + 7 CoA + 6 CO2 + fa12  (cytosol)

270. FACOAL170(anteiso) (rxn05251), EC 6.2.1.3
   ATP + CoA + H+ + fa12 → PPi + AMP + fa12coa  (cytosol)

271. fatty-acid--CoA ligase (anteiso-C17:0) (rxn10408), EC 6.2.1.3
   ATP + CoA + H+ + fa12 → PPi + AMP + Anteiso-C17:0 CoA  (cytosol)

272. KAS3 (rxn05278), EC 2.3.1.41
   10 NADPH + 14 H+ + 5 Malonyl-CoA + Isovaleryl-CoA → 4 H2O + 10 NADP + 6 CoA + 5 CO2 + fa3  (cytosol)

273. FACOAL150(ISO) (rxn05249), EC 6.2.1.3
   ATP + CoA + H+ + fa3 → PPi + AMP + fa3coa  (cytosol)

274. fatty-acid--CoA ligase (Iso-C15:0) (rxn10406), EC 6.2.1.3
   ATP + CoA + H+ + fa3 → PPi + AMP + Iso-C15:0 CoA  (cytosol)

275. KAS4 (rxn05279), EC 2.3.1.41
   10 NADPH + 14 H+ + 5 Malonyl-CoA + 2-Methylbutyryl-CoA → 4 H2O + 10 NADP + 6 CoA + 5 CO2 + fa4  (cytosol)

276. FACOAL150(anteiso) (rxn05248), EC 6.2.1.3
   ATP + CoA + H+ + fa4 → PPi + AMP + fa4coa  (cytosol)

277. fatty-acid--CoA ligase (anteiso-C15:0) (rxn10405), EC 6.2.1.3
   ATP + CoA + H+ + fa4 → PPi + AMP + Anteiso-C15:0 CoA  (cytosol)

278. KAS6 (rxn05280), EC 2.3.1.41
   12 NADPH + 17 H+ + 6 Malonyl-CoA + Isobutyryl-CoA → 5 H2O + 12 NADP + 7 CoA + 6 CO2 + fa6  (cytosol)

279. FACOAL160(ISO) (rxn05250), EC 6.2.1.3
   ATP + CoA + H+ + fa6 → PPi + AMP + fa6coa  (cytosol)

280. fatty-acid--CoA ligase (Iso-C16:0) (rxn10407), EC 6.2.1.3
   ATP + CoA + H+ + fa6 → PPi + AMP + Iso-C16:0 CoA  (cytosol)

281. KAS8 (rxn05291), EC 2.3.1.41
   14 NADPH + Acetyl-CoA + 20 H+ + 7 Malonyl-CoA → 6 H2O + 14 NADP + 8 CoA + 7 CO2 + Palmitate  (cytosol)

282. b-ketoacyl synthetase (n-C14:0) (rxn05744), EC 2.3.1.41
   12 NADPH + Acetyl-CoA + 17 H+ + 6 Malonyl-CoA → 5 H2O + 12 NADP + 7 CoA + 6 CO2 + Myristic acid  (cytosol)

283. b-ketoacyl synthetase (Anteiso-C17:1) (rxn10026), EC 2.3.1.41
   11 NADPH + 16 H+ + 6 Malonyl-CoA + 2-Methylbutyryl-CoA ⇌ 5 H2O + 11 NADP + 7 CoA + 6 CO2 + Fatty acid (Anteiso-C17:1)  (cytosol)

284. fatty-acid--CoA ligase (anteiso-C17:1) (rxn10020), EC 6.2.1.3
   ATP + CoA + Fatty acid (Anteiso-C17:1) → PPi + AMP + Anteiso-C17:1 CoA  (cytosol)

285. b-ketoacyl synthetase (n-C18:0) (rxn10029), EC 2.3.1.41
   16 NADPH + Acetyl-CoA + 23 H+ + 8 Malonyl-CoA → 7 H2O + 16 NADP + 9 CoA + 8 CO2 + ocdca  (cytosol)

286. b-ketoacyl synthetase (n-C18:1) (rxn10030), EC 2.3.1.41
   15 NADPH + Acetyl-CoA + 22 H+ + 8 Malonyl-CoA → 7 H2O + 15 NADP + 9 CoA + 8 CO2 + octadecenoate  (cytosol)

287. b-ketoacyl synthetase (Iso-C16:1) (rxn10034), EC 2.3.1.41
   11 NADPH + 16 H+ + 6 Malonyl-CoA + Isobutyryl-CoA ⇌ 5 H2O + 11 NADP + 7 CoA + 6 CO2 + Fatty acid (Iso-C16:1)  (cytosol)

288. fatty-acid--CoA ligase (Iso-C16:1) (rxn10019), EC 6.2.1.3
   ATP + CoA + Fatty acid (Iso-C16:1) → PPi + AMP + Iso-C16:1 CoA  (cytosol)

289. b-ketoacyl synthetase (n-C16:1) (rxn10036), EC 2.3.1.41
   13 NADPH + Acetyl-CoA + 19 H+ + 7 Malonyl-CoA → 6 H2O + 13 NADP + 8 CoA + 7 CO2 + hexadecenoate  (cytosol)

290. b-ketoacyl synthetase (Iso-C17:1) (rxn10038), EC 2.3.1.41
   11 NADPH + 16 H+ + 6 Malonyl-CoA + Isovaleryl-CoA ⇌ 5 H2O + 11 NADP + 7 CoA + 6 CO2 + Fatty acid (Iso-C17:1)  (cytosol)

291. fatty-acid--CoA ligase (Iso-C17:1) (rxn10021), EC 6.2.1.3
   ATP + CoA + Fatty acid (Iso-C17:1) → PPi + AMP + Iso-C17:1 CoA  (cytosol)

292. Digalactosyl-diacylglycerol galactohydrolase (rxn06701), EC 3.2.1.22
   H2O + DGDG → Galactose + MGDG  (cytosol)

293. UDP-N-acetyl-D-glucosamine:N-acetyl-D-glucosaminyl diphosphodolichol (rxn06709), EC 2.4.1.141
   UDP-N-acetylglucosamine + N-Acetyl-D-glucosaminyldiphosphodolichol ⇌ UDP + Chitobiosyldiphosphodolichol  (cytosol)

294. Phosphatidylcholine:retinol-(cellular-retinol-binding-protein) (rxn06717), EC 2.3.1.135
   Lecithin + Retinol-(cellular-retinol-binding-protein) ⇌ 3-Lysolecithin + Retinyl-ester-(cellular-retinol-binding-protein)  (cytosol)

295. 2-Acyl-sn-glycero-3-phosphocholine acylhydrolase (rxn01982), EC 3.1.1.5
   H2O + 3-Lysolecithin → Carboxylic acid + H+ + Glycerophosphocholine  (cytosol)

296. Biotin:apo-[acetyl-CoA:carbondioxide ligase (ADP-forming)] ligase (rxn06726), EC 6.3.4.15
   ATP + H+ + BIOT + Apo-[acetyl-CoA carboxylase] → PPi + AMP + Holo-[acetyl-CoA carboxylase]  (cytosol)

297. rxn06760, EC 3.2.1.18
   H2O + GD1a → Neu5Ac + GM1  (cytosol)

298. D-Galactosyl-N-acetyl-D-galactosaminyl-(N-acetylneuraminyl)-D- (rxn06751), EC 3.2.1.23
   H2O + GM1 → Galactose + GM2  (cytosol)

299. rxn06752, EC 3.2.1.18
   H2O + GM2 → Neu5Ac + GA2  (cytosol)

300. Formate acetyltransferase-glycine (rxn06768), EC 1.97.1.4
   S-Adenosyl-L-methionine + Dihydroflavodoxin + [Formate C-acetyltransferase]-glycine ⇌ L-Methionine + 5'-Deoxyadenosine + Flavodoxin semiquinone + [Formate C-acetyltransferase]-glycin-2-yl radical  (cytosol)

301. L-methionine:thioredoxin-disulfide S-oxidoreductase (rxn07437), EC 1.8.4.11, 1.8.4.13
   H2O + L-Methionine + trdox ⇌ trdrd + L-Methionine (S)-S-oxide  (cytosol)

302. cysteine synthase (Thiosulfate) (rxn05733), EC 4.2.99.8, 2.5.1.47, 2.5.1.49
   H2S2O3 + O-Acetyl-L-serine + trdrd → Acetate + Sulfite + L-Cysteine + trdox  (cytosol)

303. O-Acetylhomoserine succinate-lyase (adding cysteine) (rxn03382), EC 2.5.1.48
   Selenocysteine + O-Acetylhomoserine ⇌ Acetate + H+ + Selenocystathionine  (cytosol)

304. Selenocystathionine Lysteine-lyase (deaminating) (rxn03374), EC 4.4.1.1
   H2O + Selenocystathionine ⇌ NH3 + 2-Oxobutyrate + Selenocysteine  (cytosol)

305. peptide-L-methionine:thioredoxin-disulfide S-oxidoreductase (rxn06595), EC 1.8.4.11
   H2O + trdox + Peptide-L-methionine ⇌ trdrd + Peptide-L-methionine (S)-S-oxide  (cytosol)

306. 2'-Deoxyribonucleoside triphosphate:oxydized-thioredoxin (rxn06648), EC 1.17.4.2
   Ribonucleoside triphosphate + trdrd → H2O + 2'-Deoxyribonucleoside triphosphate + trdox  (cytosol)

307. peptide-methionine:thioredoxin-disulfide S-oxidoreductase (rxn07438), EC 1.8.4.12
   H2O + trdox + Peptide-L-methionine ⇌ trdrd + Peptide-L-methionine (R)-S-oxide  (cytosol)

308. L-methionine:thioredoxin-disulfide S-oxidoreductase [L-methionine (rxn07439), EC 1.8.4.14
   H2O + L-Methionine + trdox ⇌ trdrd + L-Methionine (R)-S-oxide  (cytosol)

309. Cyanoglycoside glucohydrolase (rxn06823), EC 3.2.1.21
   H2O + Cyanoglycoside → D-Glucose + Cyanohydrin  (cytosol)

310. rxn06889, EC 1.1.1.1
   cis-3-Chloro-2-propene-1-ol → 2 H+ + cis-3-Chloroallyl aldehyde  (cytosol)

311. Spermidine:eIF5A-lysine 4-aminobutyltransferase (rxn06900), EC 2.5.1.46
   Spermidine + [enzyme]-lysine ⇌ H+ + 1,3-Propanediamine + [eIF5A-precursor]-deoxyhypusine  (cytosol)

312. rxn07310, EC 2.5.1.46
   [enzyme]-lysine + Dehydrospermidine ⇌ 1,3-Propanediamine + N-(4-Aminobutylidene)-[enzyme]-lysine  (cytosol)

313. rxn07309, EC 2.5.1.46
   NADH + H+ + N-(4-Aminobutylidene)-[enzyme]-lysine → NAD + [eIF5A-precursor]-deoxyhypusine  (cytosol)

314. Formyl-L-methionyl peptide amidohydrolase (rxn06947), EC 3.5.1.88
   H2O + Formyl-L-methionyl peptide ⇌ Formate + H+ + Methionyl peptide  (cytosol)

315. rubredoxin:superoxide oxidoreductase (rxn06958), EC 1.15.1.2
   2 H+ + O2- + Reduced rubredoxin ⇌ H2O2 + Oxidized rubredoxin  (cytosol)

316. rxn07056, EC 3.5.1.1, 3.5.1.2, 3.5.1.3, 3.5.1.4, 3.5.1.5, 3.5.1.6, 3.5.1.12, 3.5.1.19, 3.5.1.20, 3.5.1.29, 3.5.1.30, 3.5.1.35, 3.5.1.38, 3.5.1.42, 3.5.1.43, 3.5.1.44
   H2O + Amide → NH3 + Carboxylic acid  (cytosol)

317. rxn07059, EC 3.5.3.5, 3.5.3.6, 3.5.3.9, 3.5.3.12, 3.5.3.13
   NH3 + Amide → H2O + H+ + Amidines  (cytosol)

318. alpha-D-glucuronate:N-acetyl-beta-D-galactosaminyl-(1->4)-beta-D- (rxn07241), EC 2.4.1.226
   UDPglucuronate + N-Acetyl-beta-D-galactosaminyl-(1->4)-beta-D- glucuronosylproteoglycan ⇌ UDP + beta-D-Glucuronosyl-(1->3)-N-acetyl-beta-D-galactosaminyl-(1->4)- beta-D-glucuronosylproteoglycan  (cytosol)

319. n-alkanal:NAD+ 2-oxidoreductase (rxn07246), EC 1.3.1.74
   NAD + n-Alkanal ⇌ NADH + H+ + Alk-2-enal  (cytosol)

320. n-alkanal:NADP+ 2-oxidoreductase (rxn07247), EC 1.3.1.74
   NADP + n-Alkanal ⇌ NADPH + H+ + Alk-2-enal  (cytosol)

321. rxn07846, EC 4.6.1.-
   2 GTP ⇌ 2 PPi + cdiGMP  (cytosol)

322. 3-oxoacyl-[acyl-carrier-protein] reductase (n-C4:0) (rxn07994), EC 1.1.1.100
   NADPH + H+ + Acetoacetyl-ACP → NADP + (R)-3-Hydroxyacyl-[acyl-carrier protein]  (cytosol)

323. 3-oxoacyl-[acyl-carrier-protein] synthase (n-C12:1) (rxn07997), EC 2.3.1.41
   H+ + Malonyl-acyl-carrierprotein- + cis-dec-3-enoyl-[acyl-carrier protein] → CO2 + ACP + 3-oxo-cis-dodec-5-enoyl-[acyl-carrier protein]  (cytosol)

324. 3-oxoacyl-[acyl-carrier-protein] reductase (n-C12:1) (rxn07987), EC 1.1.1.100
   NADPH + H+ + 3-oxo-cis-dodec-5-enoyl-[acyl-carrier protein] → NADP + (R)-3-hydroxy-cis-dodec-5-enoyl-[acyl-carrier protein]  (cytosol)

325. 3-oxoacyl-[acyl-carrier-protein] synthase (n-C18:0) (rxn08001), EC 2.3.1.41
   H+ + Malonyl-acyl-carrierprotein- + Palmitoyl-ACP → CO2 + ACP + 3-Oxooctadecanoyl-[acyl-carrier protein]  (cytosol)

326. 3-oxoacyl-[acyl-carrier-protein] reductase (n-C18:0) (rxn07992), EC 1.1.1.100
   NADPH + H+ + 3-Oxooctadecanoyl-[acyl-carrier protein] → NADP + R-3-Hydroxyoctadecanoyl-acyl-carrierprotein-  (cytosol)

327. Arbutin 6-phosphate glucohydrolase (rxn08025), EC 3.2.1.86
   H2O + Arbutin-6P → D-glucose-6-phosphate + Quinol  (cytosol)

328. diacylglycerol kinase (n-C12:0) (rxn08294), EC 2.7.1.107
   ATP + 1,2-Diacyl-sn-glycerol didodecanoyl → ADP + 1,2-didodecanoyl-sn-glycerol 3-phosphate  (cytosol)

329. diacylglycerol kinase (n-C14:0) (rxn08295), EC 2.7.1.107
   ATP + 1,2-Diacyl-sn-glycerol ditetradecanoyl → ADP + 1,2-ditetradecanoyl-sn-glycerol 3-phosphate  (cytosol)

330. diacylglycerol kinase (n-C14:1) (rxn08296), EC 2.7.1.107
   ATP + 1,2-Diacyl-sn-glycerol ditetradec-7-enoyl → ADP + 1,2-ditetradec-7-enoyl-sn-glycerol 3-phosphate  (cytosol)

331. diacylglycerol kinase (n-C16:0) (rxn08297), EC 2.7.1.107
   ATP + 1,2-Diacyl-sn-glycerol dihexadecanoyl → ADP + 1,2-dihexadecanoyl-sn-glycerol 3-phosphate  (cytosol)

332. diacylglycerol kinase (n-C16:1) (rxn08298), EC 2.7.1.107
   ATP + 1,2-Diacyl-sn-glycerol dihexadec-9-enoyl → ADP + 1,2-dihexadec-9-enoyl-sn-glycerol 3-phosphate  (cytosol)

333. diacylglycerol kinase (n-C18:0) (rxn08299), EC 2.7.1.107
   ATP + 1,2-Diacyl-sn-glycerol dioctadecanoyl → ADP + 1,2-dioctadecanoyl-sn-glycerol 3-phosphate  (cytosol)

334. diacylglycerol kinase (n-C18:1) (rxn08300), EC 2.7.1.107
   ATP + 1,2-Diacyl-sn-glycerol dioctadec-11-enoyl → ADP + 1,2-dioctadec-11-enoyl-sn-glycerol 3-phosphate  (cytosol)

335. enoyl-[acyl-carrier-protein] reductase (NADH) (n-C12:1) (rxn08386), EC 1.3.1.9
   NADH + H+ + trans-3-cis-5-dodecenoyl-[acyl-carrier protein] → NAD + cis-dodec-5-enoyl-[acyl-carrier protein]  (cytosol)

336. 3-oxoacyl-[acyl-carrier-protein] synthase (n-C14:1) (rxn07998), EC 2.3.1.41
   H+ + Malonyl-acyl-carrierprotein- + cis-dodec-5-enoyl-[acyl-carrier protein] → CO2 + ACP + 3-oxo-cis-myristol-7-eoyl-[acyl-carrier protein]  (cytosol)

337. 3-oxoacyl-[acyl-carrier-protein] reductase (n-C14:1) (rxn07989), EC 1.1.1.100
   NADPH + H+ + 3-oxo-cis-myristol-7-eoyl-[acyl-carrier protein] → NADP + (R)-3-hydroxy-cis-myristol-7-eoyl-[acyl-carrier protein]  (cytosol)